Purine catabolism in Erysipelotrichaceae nov ERR2230080
Subsystem of AGORA2 Erysipelotrichaceae nov ERR2230080, a genome-scale metabolic model of Erysipelotrichaceae nov ERR2230080, version 2.01. It holds 7 reactions and 6 genes.

1. 5aizc decarboxylase (5AIZCDC), EC 4.1.1.21
   5-amino-1-(5-phospho-D-ribosyl)imidazole-4-carboxylate + H+ => 5-amino-1-(5-phospho-D-ribosyl)imidazole + CO2  (cytosol)
   Genes: (ERR2230080.contigs.RAST.CDS.987 and unknown gene) or ERR2230080.contigs.RAST.CDS.987

2. Purine-Nucleoside Phosphorylase (Deoxyadenosine) (PUNP2), EC 2.4.2.1
   2-deoxyadenosine + phosphate <=> 2-Deoxy-D-ribose 1-phosphate + Adenine  (cytosol)
   Genes: ERR2230080.contigs.RAST.CDS.1088 or ERR2230080.contigs.RAST.CDS.803 or ERR2230080.contigs.RAST.CDS.675

3. Purine-Nucleoside Phosphorylase (Deoxyguanosine) (PUNP4), EC 2.4.2.1, 2.4.2.4
   Deoxyguanosine + phosphate <=> 2-Deoxy-D-ribose 1-phosphate + Guanine  (cytosol)
   Genes: ERR2230080.contigs.RAST.CDS.675 or ERR2230080.contigs.RAST.CDS.1088 or ERR2230080.contigs.RAST.CDS.803

4. Purine-Nucleoside Phosphorylase (Deoxyinosine) (PUNP6), EC 2.4.2.1, 2.4.2.4
   Deoxyinosine + phosphate <=> 2-Deoxy-D-ribose 1-phosphate + Hypoxanthine  (cytosol)
   Genes: ERR2230080.contigs.RAST.CDS.675 or ERR2230080.contigs.RAST.CDS.803 or ERR2230080.contigs.RAST.CDS.1088

5. Purine-Nucleoside Phosphorylase (Inosine) (PUNP5), EC 2.4.2.1, 2.4.2.15
   Inosine + phosphate <=> Hypoxanthine + alpha-D-Ribose 1-phosphate  (cytosol)
   Genes: ERR2230080.contigs.RAST.CDS.803 or ERR2230080.contigs.RAST.CDS.1088 or ERR2230080.contigs.RAST.CDS.675

6. Purine-Nucleoside Phosphorylase (Guanosine) (PUNP3), EC 2.4.2.1, 2.4.2.15
   Guanosine + phosphate <=> Guanine + alpha-D-Ribose 1-phosphate  (cytosol)
   Genes: ERR2230080.contigs.RAST.CDS.803 or ERR2230080.contigs.RAST.CDS.1088 or ERR2230080.contigs.RAST.CDS.675

7. Xanthine phosphoribosyltransferase, reversible (XPPTr), EC 2.4.2.22, 2.4.2.8
   Diphosphate + Xanthosine 5-phosphate <=> 5-Phospho-alpha-D-ribose 1-diphosphate + Xanthine  (cytosol)
   Genes: ERR2230080.contigs.RAST.CDS.2153 or ERR2230080.contigs.RAST.CDS.2551

Genes: ERR2230080.contigs.RAST.CDS.987, ERR2230080.contigs.RAST.CDS.1088, ERR2230080.contigs.RAST.CDS.803, ERR2230080.contigs.RAST.CDS.675, ERR2230080.contigs.RAST.CDS.2153, ERR2230080.contigs.RAST.CDS.2551